Cardiolipin Biosynthesis CL(18:1(9Z)/14:0/20:2(11Z,14Z)/18:0) (SMP0213944)

Organism: Homo sapiens
Category: Metabolite Pathway / Metabolic

Summary
Cardiolipin (CL) is an important component of the inner mitochondrial membrane where it constitutes about 20% of the total lipid composition. It is essential for the optimal function of numerous enzymes that are involved in mitochondrial energy metabolism (Wikipedia). Cardiolipin biosynthesis occurs mainly in the mitochondria, but there also exists an alternative synthesis route for CDP-diacylglycerol that takes place in the endoplasmic reticulum. This second route may supplement this pathway. All membrane-localized enzymes are coloured dark green in the image. First, dihydroxyacetone phosphate (or glycerone phosphate) from glycolysis is used by the cytosolic enzyme glycerol-3-phosphate dehydrogenase [NAD(+)] to synthesize sn-glycerol 3-phosphate. Second, the mitochondrial outer membrane enzyme glycerol-3-phosphate acyltransferase esterifies an acyl-group to the sn-1 position of sn-glycerol 3-phosphate to form 1-acyl-sn-glycerol 3-phosphate (lysophosphatidic acid or LPA). Third, the enzyme 1-acyl-sn-glycerol-3-phosphate acyltransferase converts LPA into phosphatidic acid (PA or 1,2-diacyl-sn-glycerol 3-phosphate) by esterifying an acyl-group to the sn-2 position of the glycerol backbone. PA is then transferred to the inner mitochondrial membrane to continue cardiolipin synthesis. Fourth, magnesium-dependent phosphatidate cytidylyltransferase catalyzes the conversion of PA into CDP-diacylglycerol. Fifth, CDP-diacylglycerol--glycerol-3-phosphate 3-phosphatidyltransferase synthesizes phosphatidylglycerophosphate (PGP). Sixth, phosphatidylglycerophosphatase and protein-tyrosine phosphatase dephosphorylates PGP to form phosphatidylglycerol (PG). Last, cardiolipin synthase catalyzes the synthesis of cardiolipin by transferring a phosphatidyl group from a second CDP-diacylglycerol to PG. It requires a divalent metal cation cofactor.

Reactions among these elements
1. Dihydroxyacetone phosphate + NADH => Glycerol 3-phosphate + NAD; catalyst: Glycerol-3-phosphate dehydrogenase [NAD(+)], cytoplasmic (GPD1)
2. Oleoyl-CoA + Glycerol 3-phosphate => Coenzyme A + LysoPA(18:1(9Z)/0:0); catalyst: Glycerol-3-phosphate acyltransferase (GPAM), glycerol-3-phosphate acyltransferase

Proteins
Glycerol-3-phosphate dehydrogenase [NAD(+)], cytoplasmic (GPD1, P21695); 1-Acyl-sn-glycerol-3-phosphate acyltransferase epsilon (AGPAT5, Q9NUQ2); Phosphatidate cytidylyltransferase 2 (CDS2, O95674); CDP-diacylglycerol--glycerol-3-phosphate 3-phosphatidyltransferase, mitochondrial (PGS1, Q32NB8); Phosphatidylglycerophosphatase and protein-tyrosine phosphatase 1 (PTPMT1, Q8WUK0); Cardiolipin synthase (CRLS1, Q9UJA2); Glycerol-3-phosphate acyltransferase

Genes in the diagram
GPAM

Metabolites
CDP-DG(18:1(9Z)/14:0); Coenzyme A; Cytidine monophosphate; Cytidine triphosphate; Dihydroxyacetone phosphate; Glycerol 3-phosphate; Hydrogen Ion; LysoPA(18:1(9Z)/0:0); NAD; NADH; Oleoyl-CoA; PA(18:1(9Z)/14:0); PG(16:0/16:0); PGP(18:1(9Z)/14:0); Phosphate; Pyrophosphate; Tetradecanoyl-CoA ; Water

References
PMID 16678169, PMID 21173190, PMID 22409430, PMID 16460752, PMID 24549054, PMID 7772607, PMID 14702039, PMID 17974005